# Carbon metabolism - Xylanimonas cellulosilytica
KEGG pathway xce01200
Organism: Xylanimonas cellulosilytica (Prokaryotes > Bacteria > Actinomycetota > Xylanimonas)
Genes are placed on KEGG's reference pathway by orthology. The organism may not use every step.
Class: Pathway map

Carbon metabolism is the most basic aspect of life. This map presents an overall view of central carbon metabolism, where the number of carbons is shown for each compound denoted by a circle, excluding a cofactor (CoA, CoM, THF, or THMPT) that is replaced by an asterisk. The map contains carbon utilization pathways of glycolysis (map00010), pentose phosphate pathway (map00030), and citrate cycle (map00020), and six known carbon fixation pathways (map00710 and map00720) as well as some pathways of methane metabolism (map00680). The six carbon fixation pathways are: (1) reductive pentose phosphate cycle (Calvin cycle) in plants and cyanobacteria that perform oxygenic photosynthesis, (2) reductive citrate cycle in photosynthetic green sulfur bacteria and some chemolithoautotrophs, (3) 3-hydroxypropionate bi-cycle in photosynthetic green nonsulfur bacteria, two variants of 4-hydroxybutyrate pathways in Crenarchaeota called (4) hydroxypropionate-hydroxybutyrate cycle and (5) dicarboxylate-hydroxybutyrate cycle, and (6) reductive acetyl-CoA pathway in methanogenic bacteria.

[Pentose phosphate pathway (Pentose phosphate cycle) (module M00004, complete in this genome)]
1. beta-D-Glucose 6-phosphate => D-Glucono-1,5-lactone 6-phosphate. beta-D-Glucose 6-phosphate + NADP+ <=> D-Glucono-1,5-lactone 6-phosphate + NADPH + H+ (R02736, EC 1.1.1.363, 1.1.1.49). Catalysed by glucose-6-phosphate 1-dehydrogenase: Xcel_1555. Alternatively: beta-D-Glucose 6-phosphate + NAD+ <=> D-Glucono-1,5-lactone 6-phosphate + NADH + H+ (R10907, EC 1.1.1.363). Catalysed by glucose-6-phosphate 1-dehydrogenase: Xcel_1555.
2. D-Glucono-1,5-lactone 6-phosphate => 6-Phospho-D-gluconate. D-Glucono-1,5-lactone 6-phosphate + H2O <=> 6-Phospho-D-gluconate (R02035, EC 3.1.1.31). Catalysed by 6-phosphogluconolactonase: Xcel_1553.
3. 6-Phospho-D-gluconate => D-Ribulose 5-phosphate. 6-Phospho-D-gluconate + NADP+ <=> D-Ribulose 5-phosphate + CO2 + NADPH + H+ (R01528, EC 1.1.1.44). Catalysed by 6-phosphogluconate dehydrogenase: Xcel_0003, Xcel_1889. Alternatively: 6-Phospho-D-gluconate + NAD+ <=> D-Ribulose 5-phosphate + CO2 + NADH + H+ (R10221, EC 1.1.1.343). Catalysed by 6-phosphogluconate dehydrogenase: Xcel_0003, Xcel_1889.
4. D-Ribulose 5-phosphate <=> D-Xylulose 5-phosphate (R01529, EC 5.1.3.1). Catalysed by ribulose-phosphate 3-epimerase: Xcel_1725.
5. From the product of step 3: D-Ribulose 5-phosphate <=> D-Ribose 5-phosphate. D-Ribose 5-phosphate <=> D-Ribulose 5-phosphate (R01056, EC 5.3.1.6). Catalysed by ribose 5-phosphate isomerase B: Xcel_1105.
6. D-Ribose 5-phosphate + D-Xylulose 5-phosphate <=> Sedoheptulose 7-phosphate + D-Glyceraldehyde 3-phosphate. Sedoheptulose 7-phosphate + D-Glyceraldehyde 3-phosphate <=> D-Ribose 5-phosphate + D-Xylulose 5-phosphate (R01641, EC 2.2.1.1). Catalysed by transketolase: Xcel_1557.
7. Sedoheptulose 7-phosphate + D-Glyceraldehyde 3-phosphate <=> D-Erythrose 4-phosphate + D-Fructose 6-phosphate (R08575, EC 2.2.1.2). Catalysed by transaldolase: Xcel_1556.
8. D-Erythrose 4-phosphate + D-Xylulose 5-phosphate <=> D-Fructose 6-phosphate + D-Glyceraldehyde 3-phosphate. D-Fructose 6-phosphate + D-Glyceraldehyde 3-phosphate <=> D-Erythrose 4-phosphate + D-Xylulose 5-phosphate (R01067, EC 2.2.1.1). Catalysed by transketolase: Xcel_1557.
9. D-Fructose 6-phosphate <=> alpha-D-Glucose 6-phosphate. alpha-D-Glucose 6-phosphate <=> D-Fructose 6-phosphate (R13199, EC 5.3.1.9). Catalysed by glucose-6-phosphate isomerase: Xcel_0183.
10. alpha-D-Glucose 6-phosphate <=> beta-D-Glucose 6-phosphate (R02739, EC 5.3.1.9). Catalysed by glucose-6-phosphate isomerase: Xcel_0183.

[Glycolysis (Embden-Meyerhof pathway), glucose => pyruvate (module M00001, complete in this genome)]
1. alpha-D-Glucose => alpha-D-Glucose 6-phosphate. ATP + alpha-D-Glucose <=> ADP + alpha-D-Glucose 6-phosphate (R01786, EC 2.7.1.2). Catalysed by glucokinase: Xcel_1048, Xcel_2002, Xcel_2121. Alternatively: Polyphosphate + alpha-D-Glucose <=> Polyphosphate + alpha-D-Glucose 6-phosphate (R02189, EC 2.7.1.63). Catalysed by polyphosphate glucokinase: Xcel_0657, Xcel_2049.
2. alpha-D-Glucose 6-phosphate <=> D-Fructose 6-phosphate. Reaction R13199 (Xcel_0183), as in step 9 of module M00004.
3. D-Fructose 6-phosphate => D-Fructose 1,6-bisphosphate. ATP + D-Fructose 6-phosphate <=> ADP + D-Fructose 1,6-bisphosphate (R00756, EC 2.7.1.11). Catalysed by ATP-dependent phosphofructokinase / diphosphate-dependent phosphofructokinase: Xcel_1514.
4. D-Fructose 1,6-bisphosphate <=> Glycerone phosphate + D-Glyceraldehyde 3-phosphate (R01068, EC 4.1.2.13). Catalysed by fructose-bisphosphate aldolase, class II: Xcel_0078, Xcel_3142.
5. Glycerone phosphate <=> D-Glyceraldehyde 3-phosphate. D-Glyceraldehyde 3-phosphate <=> Glycerone phosphate (R01015, EC 5.3.1.1). Catalysed by triosephosphate isomerase (TIM): Xcel_1550.
6. D-Glyceraldehyde 3-phosphate <=> 3-Phospho-D-glyceroyl phosphate. D-Glyceraldehyde 3-phosphate + Orthophosphate + NAD+ <=> 3-Phospho-D-glyceroyl phosphate + NADH + H+ (R01061, EC 1.2.1.12). Catalysed by glyceraldehyde 3-phosphate dehydrogenase (phosphorylating): Xcel_1548, Xcel_2303.
7. 3-Phospho-D-glyceroyl phosphate <=> 3-Phospho-D-glycerate. ATP + 3-Phospho-D-glycerate <=> ADP + 3-Phospho-D-glyceroyl phosphate (R01512, EC 2.7.2.3). Catalysed by phosphoglycerate kinase: Xcel_1549.
8. 3-Phospho-D-glycerate <=> 2-Phospho-D-glycerate. 2-Phospho-D-glycerate <=> 3-Phospho-D-glycerate (R01518, EC 5.4.2.11). Catalysed by 2,3-bisphosphoglycerate-dependent phosphoglycerate mutase: Xcel_2972.
9. 2-Phospho-D-glycerate <=> Phosphoenolpyruvate. 2-Phospho-D-glycerate <=> Phosphoenolpyruvate + H2O (R00658, EC 4.2.1.11). Catalysed by enolase 1/2/3: Xcel_2682.
10. Phosphoenolpyruvate => Pyruvate. ATP + Pyruvate <=> ADP + Phosphoenolpyruvate (R00200, EC 2.7.1.40). Catalysed by pyruvate kinase: Xcel_1505.

[Citrate cycle (TCA cycle, Krebs cycle) (module M00009, complete in this genome)]
1. Acetyl-CoA + Oxaloacetate <=> Citrate. Citrate + CoA <=> Acetyl-CoA + H2O + Oxaloacetate (R00351, EC 2.3.3.1, 2.3.3.5). Catalysed by citrate synthase: Xcel_0972; 2-methylcitrate synthase: Xcel_2480.
2. Citrate => Isocitrate. Citrate <=> cis-Aconitate + H2O (R01325, EC 4.2.1.3). Catalysed by aconitate hydratase A / 2-methylisocitrate dehydratase: Xcel_1909. Then: Isocitrate <=> cis-Aconitate + H2O (R01900, EC 4.2.1.3). Catalysed by aconitate hydratase A / 2-methylisocitrate dehydratase: Xcel_1909. Alternatively: Citrate <=> Isocitrate (R01324, EC 4.2.1.3). Catalysed by aconitate hydratase A / 2-methylisocitrate dehydratase: Xcel_1909.
3. Isocitrate => 2-Oxoglutarate. Isocitrate + NADP+ <=> Oxalosuccinate + NADPH + H+ (R01899, EC 1.1.1.42). Catalysed by isocitrate dehydrogenase: Xcel_3100. Then: Oxalosuccinate <=> 2-Oxoglutarate + CO2 (R00268, EC 1.1.1.42). Catalysed by isocitrate dehydrogenase: Xcel_3100. Alternatively: Isocitrate + NADP+ <=> 2-Oxoglutarate + CO2 + NADPH + H+ (R00267, EC 1.1.1.42). Catalysed by isocitrate dehydrogenase: Xcel_3100.
4. 2-Oxoglutarate + Enzyme N6-(lipoyl)lysine => [Dihydrolipoyllysine-residue succinyltransferase] S-succinyldihydrolipoyllysine. 2-Oxoglutarate + Thiamin diphosphate <=> 3-Carboxy-1-hydroxypropyl-ThPP + CO2 (R00621, EC 1.2.4.2). Catalysed by multifunctional 2-oxoglutarate metabolism enzyme: Xcel_2487. Then: 3-Carboxy-1-hydroxypropyl-ThPP + Enzyme N6-(lipoyl)lysine <=> [Dihydrolipoyllysine-residue succinyltransferase] S-succinyldihydrolipoyllysine + Thiamin diphosphate (R03316, EC 1.2.4.2). Catalysed by multifunctional 2-oxoglutarate metabolism enzyme: Xcel_2487. Alternatively: 2-Oxoglutarate + Enzyme N6-(lipoyl)lysine <=> [Dihydrolipoyllysine-residue succinyltransferase] S-succinyldihydrolipoyllysine + CO2 (R01700, EC 1.2.4.2). Catalysed by multifunctional 2-oxoglutarate metabolism enzyme: Xcel_2487.
5. [Dihydrolipoyllysine-residue succinyltransferase] S-succinyldihydrolipoyllysine => Succinyl-CoA + Enzyme N6-(dihydrolipoyl)lysine. Succinyl-CoA + Enzyme N6-(dihydrolipoyl)lysine <=> CoA + [Dihydrolipoyllysine-residue succinyltransferase] S-succinyldihydrolipoyllysine (R02570, EC 2.3.1.61). Catalysed by multifunctional 2-oxoglutarate metabolism enzyme: Xcel_2487.
6. Enzyme N6-(dihydrolipoyl)lysine => Enzyme N6-(lipoyl)lysine. Enzyme N6-(dihydrolipoyl)lysine + NAD+ <=> Enzyme N6-(lipoyl)lysine + NADH + H+ (R07618, EC 1.8.1.4). Catalysed by dihydrolipoyl dehydrogenase: Xcel_2352.
7. Succinyl-CoA <=> Succinate. ATP + Succinate + CoA <=> ADP + Orthophosphate + Succinyl-CoA (R00405, EC 6.2.1.5). Catalysed by succinyl-CoA synthetase alpha subunit: Xcel_0728; succinyl-CoA synthetase beta subunit: Xcel_0727.
8. Succinate <=> Fumarate. Quinone + Succinate <=> Hydroquinone + Fumarate (R02164, EC 1.3.5.1). Catalysed by succinate dehydrogenase flavoprotein subunit: Xcel_0894, Xcel_0988, Xcel_2214; succinate dehydrogenase iron-sulfur subunit: Xcel_0987, Xcel_2215; succinate dehydrogenase cytochrome b subunit: Xcel_0990; succinate dehydrogenase membrane anchor subunit: Xcel_0989; succinate dehydrogenase flavoprotein subunit: Xcel_0166; succinate dehydrogenase iron-sulfur subunit: Xcel_0167.
9. Fumarate <=> (S)-Malate. (S)-Malate <=> Fumarate + H2O (R01082, EC 4.2.1.2). Catalysed by fumarate hydratase, class II: Xcel_0935.
10. (S)-Malate => Oxaloacetate. (S)-Malate + NAD+ <=> Oxaloacetate + NADH + H+ (R00342, EC 1.1.1.37). Catalysed by malate dehydrogenase: Xcel_0743. Alternatively: (S)-Malate + Quinone <=> Oxaloacetate + Hydroquinone (R00361, EC 1.1.5.4). Catalysed by malate dehydrogenase (quinone): Xcel_2241.

[Methylcitrate cycle (module M00982, complete in this genome)]
1. Oxaloacetate + Propanoyl-CoA <=> 2-Methylcitrate. 2-Methylcitrate + CoA <=> Propanoyl-CoA + Oxaloacetate + H2O (R00931, EC 2.3.3.5). Catalysed by 2-methylcitrate synthase: Xcel_2480.
2. 2-Methylcitrate => 2-Methyl-trans-aconitate. Reaction R11263. No gene is listed for this step.
3. 2-Methyl-trans-aconitate => (Z)-But-2-ene-1,2,3-tricarboxylate. Reaction R11264. No gene is listed for this step.
Alternative to steps 2-3: 2-Methylcitrate => (Z)-But-2-ene-1,2,3-tricarboxylate. 2-Methylcitrate <=> (Z)-But-2-ene-1,2,3-tricarboxylate + H2O (R04424, EC 4.2.1.79). Catalysed by 2-methylcitrate dehydratase: Xcel_2478.
4. (Z)-But-2-ene-1,2,3-tricarboxylate <=> (2S,3R)-3-Hydroxybutane-1,2,3-tricarboxylate. (2S,3R)-3-Hydroxybutane-1,2,3-tricarboxylate <=> (Z)-But-2-ene-1,2,3-tricarboxylate + H2O (R04425, EC 4.2.1.99). Catalysed by aconitate hydratase A / 2-methylisocitrate dehydratase: Xcel_1909.
5. (2S,3R)-3-Hydroxybutane-1,2,3-tricarboxylate <=> Succinate. (2S,3R)-3-Hydroxybutane-1,2,3-tricarboxylate <=> Pyruvate + Succinate (R00409, EC 4.1.3.30). Catalysed by isocitrate/methylisocitrate lyase: Xcel_0923; methylisocitrate lyase: Xcel_2479.
6. Succinate <=> Fumarate. Reaction R02164 (Xcel_0894, Xcel_0988, Xcel_2214, Xcel_0987, Xcel_2215, Xcel_0990, Xcel_0989, Xcel_0166, Xcel_0167), as in step 8 of module M00009.
7. Fumarate <=> (S)-Malate. Reaction R01082 (Xcel_0935), as in step 9 of module M00009.
8. (S)-Malate => Oxaloacetate. Reaction R00342 (Xcel_0743), as in step 10 of module M00009. Alternatively: Reaction R00361 (Xcel_2241), as in step 10 of module M00009.

[Glyoxylate cycle (module M00012, complete in this genome)]
1. Acetyl-CoA + Oxaloacetate <=> Citrate. Reaction R00351 (Xcel_0972, Xcel_2480), as in step 1 of module M00009.
2. Citrate => cis-Aconitate. Reaction R01325 (Xcel_1909), as in step 2 of module M00009.
3. cis-Aconitate => Isocitrate. Reaction R01900 (Xcel_1909), as in step 2 of module M00009.
4. Isocitrate => Glyoxylate. Isocitrate <=> Succinate + Glyoxylate (R00479, EC 4.1.3.1). Catalysed by isocitrate/methylisocitrate lyase: Xcel_0923.
5. Acetyl-CoA + Glyoxylate <=> (S)-Malate. (S)-Malate + CoA <=> Acetyl-CoA + H2O + Glyoxylate (R00472, EC 2.3.3.9). Catalysed by malate synthase: Xcel_0922.
6. (S)-Malate <=> Oxaloacetate. Reaction R00342 (Xcel_0743), as in step 10 of module M00009.

[Glycine cleavage system (module M00621, complete in this genome)]
1. Glycine + Lipoylprotein <=> [Protein]-S8-aminomethyldihydrolipoyllysine + CO2 (R03425, EC 1.4.4.2). Catalysed by glycine cleavage system P protein (glycine dehydrogenase): Xcel_0044.
2. [Protein]-S8-aminomethyldihydrolipoyllysine + Tetrahydrofolate <=> Dihydrolipoylprotein + 5,10-Methylenetetrahydrofolate + Ammonia (R04125, EC 2.1.2.10). Catalysed by glycine cleavage system T protein (aminomethyltransferase): Xcel_0045.
3. Dihydrolipoylprotein => Lipoylprotein. Dihydrolipoylprotein + NAD+ <=> Lipoylprotein + NADH + H+ (R03815, EC 1.8.1.4). Catalysed by dihydrolipoyl dehydrogenase: Xcel_2352.
4. From the substrate of step 2: Glycine + Tetrahydrofolate => Ammonia + 5,10-Methylenetetrahydrofolate. Glycine + Tetrahydrofolate + NAD+ <=> 5,10-Methylenetetrahydrofolate + Ammonia + CO2 + NADH + H+ (R01221, EC 1.4.1.27). Catalysed by glycine cleavage system P protein (glycine dehydrogenase): Xcel_0044; dihydrolipoyl dehydrogenase: Xcel_2352; glycine cleavage system T protein (aminomethyltransferase): Xcel_0045; glycine cleavage system H protein: Xcel_0046.

[Serine biosynthesis, glycerate-3P => serine (module M00020, complete in this genome)]
1. 3-Phospho-D-glycerate => 3-Phosphonooxypyruvate. 3-Phospho-D-glycerate + NAD+ <=> 3-Phosphonooxypyruvate + NADH + H+ (R01513, EC 1.1.1.95). Catalysed by D-3-phosphoglycerate dehydrogenase / 2-oxoglutarate reductase: Xcel_1261.
2. 3-Phosphonooxypyruvate => O-Phospho-L-serine. O-Phospho-L-serine + 2-Oxoglutarate <=> 3-Phosphonooxypyruvate + L-Glutamate (R04173, EC 2.6.1.52). Catalysed by phosphoserine aminotransferase: Xcel_2846.
3. O-Phospho-L-serine => L-Serine. O-Phospho-L-serine + H2O <=> L-Serine + Orthophosphate (R00582, EC 3.1.3.3). Catalysed by phosphoserine phosphatase: Xcel_1419.

[Cysteine biosynthesis, serine => cysteine (module M00021, complete in this genome)]
1. L-Serine => O-Acetyl-L-serine. L-Serine + Acetyl-CoA <=> O-Acetyl-L-serine + CoA (R00586, EC 2.3.1.30). Catalysed by serine O-acetyltransferase: Xcel_1110.
2. O-Acetyl-L-serine + Hydrogen sulfide => L-Cysteine. O-Acetyl-L-serine + Hydrogen sulfide <=> L-Cysteine + Acetate (R00897, EC 2.5.1.47). Catalysed by cysteine synthase: Xcel_1111.

[Phosphate acetyltransferase-acetate kinase pathway, acetyl-CoA => acetate (module M00579, complete in this genome)]
1. Acetyl-CoA <=> Acetyl phosphate. Acetyl-CoA + Orthophosphate <=> CoA + Acetyl phosphate (R00230, EC 2.3.1.8). Catalysed by phosphate acetyltransferase: Xcel_0693.
2. Acetyl phosphate <=> Acetate. ATP + Acetate <=> ADP + Acetyl phosphate (R00315, EC 2.7.2.1). Catalysed by acetate kinase: Xcel_0692.

[Reductive citrate cycle (Arnon-Buchanan cycle) (module M00173, partly present)]
1. Acetyl-CoA <=> Pyruvate. Reaction R01196 or R10866. No gene is listed for this step.
2. Pyruvate => Phosphoenolpyruvate. ATP + Pyruvate + H2O <=> AMP + Phosphoenolpyruvate + Orthophosphate (R00199, EC 2.7.9.2). Catalysed by pyruvate, water dikinase: Xcel_2432. Alternatively: ATP + Pyruvate + Orthophosphate <=> AMP + Phosphoenolpyruvate + Diphosphate (R00206, EC 2.7.9.1). Catalysed by pyruvate, orthophosphate dikinase: Xcel_3206.
3. Phosphoenolpyruvate => Oxaloacetate. Orthophosphate + Oxaloacetate <=> H2O + Phosphoenolpyruvate + CO2 (R00345, EC 4.1.1.31). Catalysed by phosphoenolpyruvate carboxylase: Xcel_3285.
4. Oxaloacetate <=> (S)-Malate. Reaction R00342 (Xcel_0743), as in step 10 of module M00009.
5. (S)-Malate <=> Fumarate. Reaction R01082 (Xcel_0935), as in step 9 of module M00009.
6. Fumarate <=> Succinate. Reaction R02164 (Xcel_0894, Xcel_0988, Xcel_2214, Xcel_0987, Xcel_2215, Xcel_0990, Xcel_0989, Xcel_0166, Xcel_0167), as in step 8 of module M00009.
7. Succinate <=> Succinyl-CoA. Reaction R00405 (Xcel_0728, Xcel_0727), as in step 7 of module M00009.
8. Succinyl-CoA <=> 2-Oxoglutarate. Reaction R01197. No gene is listed for this step.
9. 2-Oxoglutarate <=> Isocitrate. Reaction R00267 (Xcel_3100), as in step 3 of module M00009.
10. Isocitrate => cis-Aconitate. Reaction R01900 (Xcel_1909), as in step 2 of module M00009.
11. cis-Aconitate => Citrate. Reaction R01325 (Xcel_1909), as in step 2 of module M00009.
12. Citrate => (3S)-Citryl-CoA. Reaction R01322. No gene is listed for this step.
13. (3S)-Citryl-CoA => Oxaloacetate + Acetyl-CoA. Reaction R00354. No gene is listed for this step.

[Semi-phosphorylative Entner-Doudoroff pathway, gluconate => glycerate-3P (module M00308, partly present)]
1. D-Gluconic acid => 2-Dehydro-3-deoxy-D-gluconate. Reaction R01538. No gene is listed for this step.
2. 2-Dehydro-3-deoxy-D-gluconate => 2-Dehydro-3-deoxy-6-phospho-D-gluconate. ATP + 2-Dehydro-3-deoxy-D-gluconate <=> ADP + 2-Dehydro-3-deoxy-6-phospho-D-gluconate (R01541, EC 2.7.1.45). Catalysed by 2-dehydro-3-deoxygluconokinase: Xcel_0908.
3. 2-Dehydro-3-deoxy-6-phospho-D-gluconate <=> D-Glyceraldehyde 3-phosphate + Pyruvate (R05605, EC 4.1.2.14). Catalysed by 2-dehydro-3-deoxyphosphogluconate aldolase / (4S)-4-hydroxy-2-oxoglutarate aldolase: Xcel_0907.
4. D-Glyceraldehyde 3-phosphate <=> 3-Phospho-D-glyceroyl phosphate. Reaction R01061 (Xcel_1548, Xcel_2303), as in step 6 of module M00001.
5. 3-Phospho-D-glyceroyl phosphate <=> 3-Phospho-D-glycerate. Reaction R01512 (Xcel_1549), as in step 7 of module M00001.

[Further reactions]
Acetyl-CoA => Malonyl-CoA. ATP + Acetyl-CoA + HCO3- <=> ADP + Orthophosphate + Malonyl-CoA (R00742, EC 6.4.1.2). Catalysed by acetyl-CoA/propionyl-CoA/long-chain acyl-CoA carboxylase, biotin carboxylase, biotin carboxyl carrier protein: Xcel_1012.
Propanoyl-CoA => (S)-Methylmalonyl-CoA. ATP + Propanoyl-CoA + HCO3- <=> ADP + Orthophosphate + (S)-Methylmalonyl-CoA (R01859, EC 6.4.1.3). Catalysed by acetyl-CoA/propionyl-CoA/long-chain acyl-CoA carboxylase, biotin carboxylase, biotin carboxyl carrier protein: Xcel_1012; propionyl-CoA/long-chain acyl-CoA carboxylase carboxyl transferase subunit: Xcel_1021.
Acetoacetyl-CoA <=> Acetyl-CoA. 2 Acetyl-CoA <=> CoA + Acetoacetyl-CoA (R00238, EC 2.3.1.9). Catalysed by acetyl-CoA C-acetyltransferase: Xcel_2107, Xcel_3073, Xcel_3113.
D-Erythrose 4-phosphate + Glycerone phosphate => Sedoheptulose 1,7-bisphosphate. Sedoheptulose 1,7-bisphosphate <=> Glycerone phosphate + D-Erythrose 4-phosphate (R01829, EC 4.1.2.13). Catalysed by fructose-bisphosphate aldolase, class II: Xcel_0078, Xcel_3142.
Glycine => L-Serine. 5,10-Methylenetetrahydrofolate + Glycine + H2O <=> Tetrahydrofolate + L-Serine (R00945, EC 2.1.2.1). Catalysed by glycine hydroxymethyltransferase: Xcel_0754.
Acetate => Acetyl-CoA. ATP + Acetate + CoA <=> AMP + Diphosphate + Acetyl-CoA (R00235, EC 6.2.1.1). Catalysed by acetyl-CoA synthetase: Xcel_0318.
10-Formyltetrahydrofolate => 5,10-Methenyltetrahydrofolate. 5,10-Methenyltetrahydrofolate + H2O <=> 10-Formyltetrahydrofolate + H+ (R01655, EC 3.5.4.9). Catalysed by methylenetetrahydrofolate dehydrogenase (NADP+) / methenyltetrahydrofolate cyclohydrolase: Xcel_0755.
5,10-Methenyltetrahydrofolate => 5,10-Methylenetetrahydrofolate. 5,10-Methylenetetrahydrofolate + NADP+ <=> 5,10-Methenyltetrahydrofolate + NADPH (R01220, EC 1.5.1.5). Catalysed by methylenetetrahydrofolate dehydrogenase (NADP+) / methenyltetrahydrofolate cyclohydrolase: Xcel_0755.
5,10-Methylenetetrahydrofolate => 5-Methyltetrahydrofolate. 5-Methyltetrahydrofolate + NAD+ <=> 5,10-Methylenetetrahydrofolate + NADH + H+ (R07168, EC 1.5.1.54). Catalysed by methylenetetrahydrofolate reductase (NADH): Xcel_0051.
Propanoyl-CoA => Propenoyl-CoA. Propanoyl-CoA + Oxygen <=> Propenoyl-CoA + Hydrogen peroxide (R12356, EC 1.3.3.6). Catalysed by acyl-CoA oxidase: Xcel_3111.
D-Ribose 5-phosphate <=> 5-Phospho-alpha-D-ribose 1-diphosphate. ATP + D-Ribose 5-phosphate <=> AMP + 5-Phospho-alpha-D-ribose 1-diphosphate (R01049, EC 2.7.6.1). Catalysed by ribose-phosphate pyrophosphokinase: Xcel_2708.
2-Oxoglutarate <=> L-Glutamate. L-Glutamate + NADP+ + H2O <=> 2-Oxoglutarate + Ammonia + NADPH + H+ (R00248, EC 1.4.1.3). Catalysed by glutamate dehydrogenase (NAD(P)+): Xcel_2621.
Pyruvate => Acetyl-CoA. Pyruvate + CoA + NAD+ <=> Acetyl-CoA + CO2 + NADH + H+ (R00209, EC 1.2.1.104). Catalysed by pyruvate dehydrogenase E1 component: Xcel_2132; dihydrolipoyl dehydrogenase: Xcel_2352; pyruvate dehydrogenase E2 component (dihydrolipoyllysine-residue acetyltransferase): Xcel_2030.
Butanoyl-CoA => Crotonoyl-CoA. Butanoyl-CoA + FAD <=> FADH2 + Crotonoyl-CoA (R01175, EC 1.3.3.6). Catalysed by acyl-CoA oxidase: Xcel_3111.
2-Oxoglutarate => Succinyl-CoA. 2-Oxoglutarate + CoA + NAD+ <=> Succinyl-CoA + CO2 + NADH + H+ (R08549, EC 1.2.1.105). Catalysed by dihydrolipoyl dehydrogenase: Xcel_2352; multifunctional 2-oxoglutarate metabolism enzyme: Xcel_2487.
alpha-D-Glucose 6-phosphate <=> beta-D-Fructose 6-phosphate (R02740, EC 5.3.1.9). Catalysed by glucose-6-phosphate isomerase: Xcel_0183.
L-Serine => Ammonia + Pyruvate. L-Serine <=> Pyruvate + Ammonia (R00220, EC 4.3.1.19). Catalysed by threonine dehydratase: Xcel_2636.
D-Gluconic acid => 6-Phospho-D-gluconate. ATP + D-Gluconic acid <=> ADP + 6-Phospho-D-gluconate (R01737, EC 2.7.1.12). Catalysed by gluconokinase: Xcel_0162.

[Modules complete in this genome]
Serine biosynthesis, glycerate-3P => serine (M00020)
Cysteine biosynthesis, serine => cysteine (M00021)
Citrate cycle, first carbon oxidation, oxaloacetate => 2-oxoglutarate (M00010)
Citrate cycle, second carbon oxidation, 2-oxoglutarate => oxaloacetate (M00011)
Glyoxylate cycle (M00012)
Glycolysis, core module involving three-carbon compounds (M00002)
Pentose phosphate pathway (Pentose phosphate cycle) (M00004)
PRPP biosynthesis, ribose-5P => PRPP (M00005)
Pentose phosphate pathway, oxidative phase, glucose-6P => ribulose-5P (M00006)
Glycolysis (Embden-Meyerhof pathway), glucose => pyruvate (M00001)
Pentose phosphate pathway, non-oxidative phase, fructose-6P => ribose-5P (M00007)
Citrate cycle (TCA cycle, Krebs cycle) (M00009)
Glycine cleavage system (M00621)
Phosphate acetyltransferase-acetate kinase pathway, acetyl-CoA => acetate (M00579)
CAM (Crassulacean acid metabolism), dark (M00168)
Pyruvate oxidation, pyruvate => acetyl-CoA (M00307)
Methylcitrate cycle (M00982)
